One subsystem of iSynCJ816_STAR (GabYvonDurocher/etcGEMs), a genome-scale metabolic model of an organism or community that the file does not name: 4 reactions and 3 genes.
The model file names no subsystems; reactions are grouped by the subsystem or pathway that their identifiers have in BiGG, VMH, KEGG or MetaCyc, so a group may be only a fragment of its pathway.

reaction | equation | compartment | EC | gene rule | PMID
Alcohol dehydrogenase  glycerol  NADP | D-Glyceraldehyde [cytosol] + H+ [cytosol] + NADPH [cytosol] + 0.00195198 prot_pool pseudometabolite for unmeasured proteins [autoPACMEN] => Glycerol [cytosol] + NADP+ [cytosol] | several | 1.1.1.372, 1.1.1.72, 1.1.1.21, 1.1.1.2 | SGL_RS11340 | -
Glycerol dehydratase | Glycerol [cytosol] + 0.00258064 prot_pool pseudometabolite for unmeasured proteins [autoPACMEN] => H2O [cytosol] + 3-Hydroxypropanal [cytosol] | several | 4.2.1.30 | W9BN19_KLEPN | - Closed in the default model.
D-Glyceraldehyde dehydrogenase | D-Glyceraldehyde [cytosol] + H2O [cytosol] + NAD+ [cytosol] + 0.0328128 prot_pool pseudometabolite for unmeasured proteins [autoPACMEN] => (R)-Glycerate [cytosol] + 2 H+ [cytosol] + NADH [cytosol] | several | 1.2.1.3 | SGL_RS15360 | -
D-Glyceraldehyde dehydrogenase | (R)-Glycerate [cytosol] + 2 H+ [cytosol] + NADH [cytosol] + 0.0328128 prot_pool pseudometabolite for unmeasured proteins [autoPACMEN] => D-Glyceraldehyde [cytosol] + H2O [cytosol] + NAD+ [cytosol] | several | 1.2.1.3 | SGL_RS15360 | -

Genes: SGL_RS11340, SGL_RS15360, W9BN19_KLEPN

Subsystem: Glycerolipid metabolism